Base excision repair - Vibrio cholerae O1 M66-2
KEGG pathway vcm03410
Organism: Vibrio cholerae O1 M66-2 (Prokaryotes > Bacteria > other Gammaproteobacteria > Vibrio)
Derived from the reference map by orthology, which does not show that the pathway is active here.
Class: Genetic Information Processing > Replication and repair

Base excision repair (BER) is the predominant DNA damage repair pathway for the processing of small base lesions, derived from oxidation and alkylation damages. BER is normally defined as DNA repair initiated by lesion-specific DNA glycosylases and completed by either of the two sub-pathways: short-patch BER where only one nucleotide is replaced and long-patch BER where 2-13 nucleotides are replaced. Each sub-pathway of BER relies on the formation of protein complexes that assemble at the site of the DNA lesion and facilitate repair in a coordinated fashion. This process of complex formation appears to provide an increase in specificity and efficiency to the BER pathway, thereby facilitating the maintenance of genome integrity by preventing the accumulation of highly toxic repair intermediates.

Genes
- nth (VCM66_0967): endonuclease III [K10773; EC 3.2.2.-, 4.2.99.18]
- ung (VCM66_2282): uracil-DNA glycosylase [K03648; EC 3.2.2.27]
- mutY (VCM66_0437): A/G-specific adenine glycosylase [K03575; EC 3.2.2.31]
- mutM (VCM66_0209): formamidopyrimidine-DNA glycosylase [K10563; EC 3.2.2.23, 4.2.99.18]
- ada (VCM66_A0977): ada regulatory protein [K13529; EC 3.2.2.21]
- tag (VCM66_1612): DNA-3-methyladenine glycosidase I [K01246; EC 3.2.2.20]
- xth (VCM66_1783): exodeoxyribonuclease III [K01142; EC 3.1.11.2]
- nfo (VCM66_2283): endonuclease IV [K01151; EC 3.1.21.2]
- polI (VCM66_0108): DNA polymerase I [K02335; EC 2.7.7.7]
- recJ (VCM66_2340): single-stranded-DNA-specific exonuclease RecJ [K07462; EC 3.1.-.-]
- ligA-1 (VCM66_0927): DNA ligase [K01972; EC 6.5.1.2]
